One subsystem of AGORA2 Staphylococcus aureus M0695, a genome-scale metabolic model of Staphylococcus aureus M0695, version 2.01: 22 reactions and 26 genes.

1. aldehyde dehydrogenase (aminoacetaldehyde, nad[c]), EC 1.2.1.3
   Aminoacetaldehyde + Water + Nicotinamide adenine dinucleotide <-> Glycine + 2 proton + Nicotinamide adenine dinucleotide - reduced  (cytosol)
   Genes: B461_RS06360 or B461_RS17310

2. acetoin dehydrogenase, EC 1.1.1.5
   (R)-Acetoin + Nicotinamide adenine dinucleotide -> Diacetyl + proton + Nicotinamide adenine dinucleotide - reduced  (cytosol)
   Genes: B461_RS04525

3. 2-Oxogluterate synthase, EC 1.2.4.2, 1.8.1.4, 2.3.1.61
   Carbon dioxide + Nicotinamide adenine dinucleotide - reduced + Succinyl-CoA -> 2-Oxoglutarate + Coenzyme A + Nicotinamide adenine dinucleotide  (cytosol)
   Genes: B461_RS14670 or B461_RS14665

4. alcohol dehydrogenase (glycerol), EC 1.1.1.1
   D-Glyceraldehyde + proton + Nicotinamide adenine dinucleotide - reduced <-> Glycerol + Nicotinamide adenine dinucleotide  (cytosol)
   Genes: B461_RS10995 or B461_RS04635

5. Dihydroxyacetone phosphotransferase, EC 2.7.1.121
   glycerone + Phosphoenolpyruvate -> Dihydroxyacetone phosphate + Pyruvate  (cytosol)
   Genes: B461_RS11220 or B461_RS11220 or B461_RS11215 or B461_RS11210

6. D-Lactate Dehydrogenase, EC 1.1.1.28
   D-lactate + Nicotinamide adenine dinucleotide <-> proton + Nicotinamide adenine dinucleotide - reduced + Pyruvate  (cytosol)
   Genes: B461_RS08485 or B461_RS08310

7. pyruvate formate lyase, EC 2.3.1.54
   Coenzyme A + Pyruvate -> Acetyl-CoA + Formate  (cytosol)
   Genes: B461_RS05020 or B461_RS05025

8. acetaldehyde dehydrogenase (acetylating), EC 1.2.1.10
   Acetaldehyde + Coenzyme A + Nicotinamide adenine dinucleotide <-> Acetyl-CoA + proton + Nicotinamide adenine dinucleotide - reduced  (cytosol)
   Genes: B461_RS04635

9. Acetyl-CoA:carbon-dioxide ligase (ADP-forming), EC 6.4.1.2
   Acetyl-CoA + Carboxybiotin-carboxyl-carrier protein -> Holocarboxylase (biotin covalent bound to Lys residue of apoC) + Malonyl-CoA  (cytosol)
   Genes: B461_RS16045 and B461_RS16040

10. phosphotransacetylase, EC 2.3.1.8
   Acetyl-CoA + hydrogenphosphate <-> Acetyl phosphate + Coenzyme A  (cytosol)
   Genes: B461_RS10910

11. acetate kinase, EC 2.7.2.1
   Acetate + ATP <-> Acetyl phosphate + ADP  (cytosol)
   Genes: B461_RS16095

12. acylphosphatase (2), EC 3.6.1.7
   Acetyl phosphate + Water -> Acetate + proton + hydrogenphosphate  (cytosol)
   Genes: B461_RS14625

13. pyruvate oxidase, EC 1.2.2.2
   Water + Pyruvate + Ubiquinone-8 -> Acetate + Carbon dioxide + Ubiquinol-8  (cytosol)
   Genes: B461_RS08385 or B461_RS08385

14. pyruvate decarboxylase, EC 4.1.1.1
   proton + Pyruvate -> Acetaldehyde + Carbon dioxide  (cytosol)
   Genes: B461_RS04830

15. Hydroxyacylglutathione Hydrolase, EC 3.1.2.6
   Water + (R)-S-lactoylglutathionate(1-) -> Reduced glutathione + proton + D-lactate  (cytosol)
   Genes: B461_RS15305

16. D-Lactate dehydrogenase irreversible, EC 1.1.2.4, 1.1.2.5
   2 Ferricytochrome c + D-lactate -> 2 Ferrocytochrome C + 2 proton + Pyruvate  (cytosol)
   Genes: B461_RS08485 or B461_RS08310

17. D-lactate dehydrogenase, EC 1.1.2.4
   D-lactate + Ubiquinone-8 -> Pyruvate + Ubiquinol-8  (cytosol)
   Genes: B461_RS08310 or B461_RS08485

18. Lactaldehyde Dehydrogenase, EC 1.2.1.22
   Water + (S)-lactaldehyde + Nicotinamide adenine dinucleotide -> 2 proton + L-lactate + Nicotinamide adenine dinucleotide - reduced  (cytosol)
   Genes: B461_RS04730

19. L-Lactate dehydrogenase, irreversible
   2 Ferricytochrome c + L-lactate -> 2 Ferrocytochrome C + 2 proton + Pyruvate  (cytosol)
   Genes: B461_RS08695 or B461_RS05095

20. L-Lactate dehydrogenase (ubiquinone), EC 1.1.2.3
   L-lactate + Ubiquinone-8 -> Pyruvate + Ubiquinol-8  (cytosol)
   Genes: B461_RS08695 or B461_RS05095

21. L-Lactate dehydrogenase (menaquinone), EC 1.1.2.3
   L-lactate + Menaquinone 8 -> Menaquinol 8 + Pyruvate  (cytosol)
   Genes: B461_RS08695 or B461_RS05095

22. Malic Enzyme (NADP), EC 1.1.1.40
   L-malate + Nicotinamide adenine dinucleotide phosphate -> Carbon dioxide + Nicotinamide adenine dinucleotide phosphate - reduced + Pyruvate  (cytosol)
   Genes: B461_RS16050

Subsystem: Pyruvate metabolism